Sedoheptulose Bisphosphate Bypass (SMP0484343)

Organism: Bacteroides stercoris ATCC 43183
Category: Metabolite Pathway / Metabolic
Propagated by homology from SMP0002110

Description:
Sedoheptulose bisphospate bypass pathway demonstrates a series of reaction that form D-Erythrose 4-phosphate for pentose phosphate pathway and glycerone phosphate for glycolysis and pyruvate dehydrogenase pathway. D-Sedoheptulose 7-phosphate is obtained from pentose phosphate pathway, which later converted to sedoheptulose 1,7-bisphosphate via 6-phosphofructokinase-1. Fructose-bisphosphate aldolase class 2 catalyzes sedoheptulose 1,7-bisphosphate to form D-Erythrose 4-phosphate and pyruvate dehydrogenase.